Cardiolipin Biosynthesis CL(14:0/a-15:0/17:0/i-21:0) (SMP0662106)

Organism: Rattus norvegicus
Category: Metabolite Pathway / Metabolic
Propagated by homology from SMP0221590

Description:
Cardiolipin (CL) is an important component of the inner mitochondrial membrane where it constitutes about 20% of the total lipid composition. It is essential for the optimal function of numerous enzymes that are involved in mitochondrial energy metabolism (Wikipedia). Cardiolipin biosynthesis occurs mainly in the mitochondria, but there also exists an alternative synthesis route for CDP-diacylglycerol that takes place in the endoplasmic reticulum. This second route may supplement this pathway. All membrane-localized enzymes are coloured dark green in the image. First, dihydroxyacetone phosphate (or glycerone phosphate) from glycolysis is used by the cytosolic enzyme glycerol-3-phosphate dehydrogenase [NAD(+)] to synthesize sn-glycerol 3-phosphate. Second, the mitochondrial outer membrane enzyme glycerol-3-phosphate acyltransferase esterifies an acyl-group to the sn-1 position of sn-glycerol 3-phosphate to form 1-acyl-sn-glycerol 3-phosphate (lysophosphatidic acid or LPA). Third, the enzyme 1-acyl-sn-glycerol-3-phosphate acyltransferase converts LPA into phosphatidic acid (PA or 1,2-diacyl-sn-glycerol 3-phosphate) by esterifying an acyl-group to the sn-2 position of the glycerol backbone. PA is then transferred to the inner mitochondrial membrane to continue cardiolipin synthesis. Fourth, magnesium-dependent phosphatidate cytidylyltransferase catalyzes the conversion of PA into CDP-diacylglycerol. Fifth, CDP-diacylglycerol--glycerol-3-phosphate 3-phosphatidyltransferase synthesizes phosphatidylglycerophosphate (PGP). Sixth, phosphatidylglycerophosphatase and protein-tyrosine phosphatase dephosphorylates PGP to form phosphatidylglycerol (PG). Last, cardiolipin synthase catalyzes the synthesis of cardiolipin by transferring a phosphatidyl group from a second CDP-diacylglycerol to PG. It requires a divalent metal cation cofactor.

References:
PMID 15057822, PMID 22673903, PMID 15489334, PMID 15632090